One subsystem of 1496.6003.PATRIC.KEGGprot.bhi (csbl/cdifficile_diet_interactions), a genome-scale metabolic model of an organism or community that the file does not name: 3 reactions and 5 genes.
The model file names no subsystems; reactions are grouped by the subsystem or pathway that their identifiers have in BiGG, VMH, KEGG or MetaCyc, so a group may be only a fragment of its pathway.
Gene identifiers with a prefix, such as pdc:CDIF630_02124, appear to be sequence matches in KEGG and can belong to other species.

reaction | equation | compartment | EC | gene rule | PMID
Acetyl-Coa:Phosphate Acetyltransferase | Phosphate + Acetyl-CoA <-> Acetylphosphate + CoA | cytosol | 2.3.1.8 | pdc:CDIF630_02124 or cdc:CD196_2524 or rtg:NCTC13098_06494 | -
Acetate Kinase (Ec:2.7.2.1) | ATP + Acetate <-> ADP + Acetylphosphate | cytosol | 2.7.2.1, 2.7.2.15 | cdf:CD630_11750 | -
(5-L-Glutamyl)-Peptide:Taurine 5-Glutamyltransferase | Taurine + (5-L-Glutamyl)-peptide <-> 5-Glutamyl-taurine + Peptide | cytosol | 2.3.2.2 | cdf:CD630_15340 | -

Genes: pdc:CDIF630_02124, cdc:CD196_2524, rtg:NCTC13098_06494, cdf:CD630_15340, cdf:CD630_11750

Subsystem: Taurine and hypotaurine metabolism